Methionine Metabolism in an organism or community that the file does not name
Subsystem of SRR9220176.asm1 (Gibbons-Lab/2021_microbiome_course_data), a genome-scale metabolic model of an organism or community that the file does not name. It holds 26 reactions and 21 genes.
The model file names no subsystems; reactions are grouped by the subsystem or pathway that their identifiers have in BiGG, VMH, KEGG or MetaCyc, so a group may be only a fragment of its pathway.

- Acetyl-CoA + L-Homoserine -> O Acetyl L homoserine + CoA in the cytosol. Homoserine O trans acetylase (EC 2.3.1.31), encoded by k141_199_1 or k141_74_64.
- O Acetyl L homoserine + Methanethiol -> Acetate + H+ + L-Methionine in the cytosol. O acetylhomoserine  thiol  lyase (EC 2.5.1.49), encoded by k141_199_1 or (k141_199_3 and k141_302_22).
- Acetate + H+ + L-Homocysteine + Sulfite + Oxidized thioredoxin -> O Acetyl L homoserine + Reduced thioredoxin + Thiosulfate in the cytosol. HCYSS2, encoded by k141_199_1.
- O Acetyl L homoserine + Hydrogen sulfide -> Acetate + H+ + L-Homocysteine in the cytosol. O acetylhomoserine  thiol  lyase (EC 2.5.1.49), encoded by k141_199_1 or k141_302_22 or k141_64_19.
- O Acetyl L homoserine + L-Cysteine <-> Acetate + L-Cystathionine + H+ in the cytosol. Metb1 (rev) (EC 2.5.1.48), encoded by k141_199_1.
- L-Cystathionine + H2O -> 2-Oxobutanoate + L-Cysteine + Ammonium in the cytosol. Cystathionine g lyase (EC 4.4.1.1), encoded by k141_199_1 or k141_302_22.
- L-Cysteine + O-Succinyl-L-homoserine -> L-Cystathionine + H+ + Succinate in the cytosol. O-succinylhomoserine lyase (L-cysteine) (EC 2.5.1.48), encoded by k141_199_1 or k141_302_22 or k141_64_19.
- L-Cystathionine + H2O -> L-Homocysteine + Ammonium + Pyruvate in the cytosol. Cystathionine b-lyase (EC 4.4.1.8), encoded by k141_199_1 or k141_224_87 or k141_302_22.
- S-Adenosyl-L-homocysteine + H2O <-> Adenosine + L-Homocysteine in the cytosol. Adenosylhomocysteinase (EC 3.3.1.1), encoded by k141_124_94.
- L-Homocysteine + L-Serine -> L-Cystathionine + H2O in the cytosol. Cystathionine beta synthase (EC 4.2.1.22), encoded by k141_199_3.
- S-Adenosyl-L-methionine + L-Homocysteine -> S-Adenosyl-L-homocysteine + H+ + L-Methionine in the cytosol. Homocysteine S-methyltransferase (EC 2.1.1.10), encoded by k141_259_28 or k141_69_33.
- S-Adenosyl-L-homocysteine + H2O -> Adenine + S-Ribosyl-L-homocysteine in the cytosol. S-adenosylhomocysteine nucleosidase (EC 3.2.2.9), encoded by k141_124_94 or k141_358_15.
- S-Ribosyl-L-homocysteine -> 4,5-dihydroxy-2,3-pentanedione + L-Homocysteine in the cytosol. S-ribosylhomocysteine cleavage enzyme (EC 4.4.1.21), encoded by k141_224_101.
- 4,5-dihydroxy-2,3-pentanedione -> (2R,4S)-2-methyl-2,4-dihydroxydihydrofuran-3-one in the cytosol. 4,5-dihydroxy-2,3-pentanedione cyclization (spontaneous), spontaneous (no gene).
- H2O + (2R,4S)-2-methyl-2,4-dihydroxydihydrofuran-3-one -> (2R,4S)-2-methyl-2,3,3,4-tetrahydroxytetrahydrofuran in the cytosol. (2R,4S)-2-methyl-2,3,3,4-tetrahydroxytetrahydrofuran synthesis (spontaneous), spontaneous (no gene).
- 5-Methyltetrahydrofolate + L-Homocysteine -> H+ + L-Methionine + 5,6,7,8-Tetrahydrofolate in the cytosol. Methionine synthase (EC 2.1.1.13), encoded by k141_199_24 or k141_259_28 or k141_262_25.
- ATP + H2O + L-Methionine -> S-Adenosyl-L-methionine + Phosphate + Diphosphate in the cytosol. Methionine adenosyltransferase (EC 2.5.1.6), encoded by k141_368_13 or k141_50_76 or k141_58_49 or (k141_368_13 and k141_64_10) or (k141_50_76 and k141_64_10).
- S-Adenosyl-L-methionine + Cytosine <-> 5-Methylcytosine + S-Adenosyl-L-homocysteine + H+ in the cytosol. Cytosine 5 methyltransferase (EC 2.1.1.37), encoded by k141_58_56.
- H2O + L-Methionine -> 2-Oxobutanoate + Methanethiol + Ammonium in the cytosol. Methionine g lyase (EC 4.4.1.11), encoded by k141_199_1 or k141_302_22.
- L-Homocysteine + 5 Methyltetrahydropteroyltri L glutamate C25H36N8O12 <-> Tetrahydropteroyltri L glutamate C24H34N8O12 + L-Methionine in the cytosol. MS_1, encoded by k141_302_13.
- Hydrogen sulfide + O-Succinyl-L-homoserine <-> L-Homocysteine + Succinate + H+ in the cytosol. O succinylhomoserine lyase  H2S (EC 2.5.1.-, 2.5.1.48), encoded by k141_199_1.
- Hydrogen sulfide + O-Succinyl-L-homoserine <-> H+ + L-Homocysteine + Succinate in the cytosol. O-succinylhomoserine lyase (H2S) (EC 2.5.1.-, 2.5.1.48), encoded by k141_199_1.
- L-Methionine Sulfoxide + Reduced thioredoxin -> H2O + L-Methionine + Oxidized thioredoxin in the cytosol. L-methionine-S-oxide reductase (EC 1.8.4.13, 1.8.4.14), encoded by k141_117_19 or k141_129_21.
- L-methionine-R-sulfoxide + Reduced thioredoxin -> H2O + L-Methionine + Oxidized thioredoxin in the cytosol. L-methionine-R-sulfoxide reductase (EC 1.8.4.14), encoded by k141_117_19 or k141_129_21.
- L-Homoserine + Succinyl-CoA -> CoA + O-Succinyl-L-homoserine in the cytosol. Homoserine O-succinyltransferase (EC 2.3.1.46), encoded by k141_74_64.
- H2O + O-Succinyl-L-homoserine -> 2-Oxobutanoate + H+ + Ammonium + Succinate in the cytosol. O succinylhomoserine lyase  elimination   reversible (EC 2.5.1.48, 4.2.99.9), encoded by k141_199_1 or k141_302_22.